Pathway: Sulfur cycle - Trueperella pyogenes TP6375
KEGG pathway tpy01320
Organism: Trueperella pyogenes TP6375 (Prokaryotes > Bacteria > Actinomycetota > Trueperella)
Projected from a reference pathway through KEGG orthologs, so not all of it need apply to this organism.
Class: Pathway map

Sulfur is one of the six most common chemical elements CHNOPS that constitute living organisms. This map shows a biogeochemical cycle of sulfur compounds and how different microorganisms are responsible for chemical transformations under different environments including atmospheric, hydrospheric and lithospheric environments. Details of chemical reactions and responsible enzymes are shown in map00920 for Sulfur metabolism. Here chemical transformations are represented by KEGG modules, including sulfur reduction from elemental sulfur to hydrogen sulfide by sulfur-reducing bacteria and archaea, sulfide oxidation from hydrogen sulfide to elemental sulfur by sulfur-oxidizing phototrophs, sulfur oxidataion from thiosulfate to sulfate by sulfur-oxidizing chemotrophs, dissimilatory sulfate reduction by sulfate-reducing bacteria and archaea, and assimilatory sulfate reduction by both prokaryotes and eukaryotes excluding animals.

Reactions
* Hydrogen sulfide => L-Cysteine. O-Acetyl-L-serine + Hydrogen sulfide <=> L-Cysteine + Acetate (R00897, EC 2.5.1.47). Catalysed by cysteine synthase: CQ11_02280.

Modules complete in this genome
* Cysteine biosynthesis, serine => cysteine (M00021)
